One subsystem of bin34_IDBA_re-assembly_contigs.fa_assembly.RAST.mdl (vicru93/Community-scale-metabolic-modelling-in-AD), a genome-scale metabolic model of an organism or community that the file does not name: 7 reactions and 18 genes.
The model file names no subsystems; reactions are grouped by the subsystem or pathway that their identifiers have in BiGG, VMH, KEGG or MetaCyc, so a group may be only a fragment of its pathway.

1. Acetyl phosphate phosphohydrolase, EC 3.6.1.7
   H2O + Acetylphosphate -> Phosphate + Acetate + H+  (cytosol)
   Genes: bin34_IDBA_re-assembly_contigs.fa_assembly.RAST.CDS.767_mRNA and bin34_IDBA_re-assembly_contigs.fa_assembly.RAST.CDS.767
   KEGG R00317; MetaNetX MNXR95427

2. (R)-S-Lactoylglutathione hydrolase, EC 3.1.2.6
   H2O + (R)-S-Lactoylglutathione -> GSH + H+ + D-Lactate  (cytosol)
   Genes: bin34_IDBA_re-assembly_contigs.fa_assembly.RAST.CDS.64_mRNA and bin34_IDBA_re-assembly_contigs.fa_assembly.RAST.CDS.64
   Rhea 25246, 25248; KEGG R01736; MetaNetX MNXR100353

3. (S)-Malate:(acceptor) oxidoreductase, EC 1.1.5.4
   FAD + H+ + L-Malate <-> Oxaloacetate + FADH2  (cytosol)
   Genes: bin34_IDBA_re-assembly_contigs.fa_assembly.RAST.CDS.2079_mRNA and bin34_IDBA_re-assembly_contigs.fa_assembly.RAST.CDS.2079
   Rhea 31294; KEGG R01257; MetaNetX MNXR97508

4. phosphate:oxaloacetate carboxy-lyase (adding phosphate;phosphoenolpyruvate-forming), EC 4.1.1.31
   Phosphate + Oxaloacetate + H+ <-> H2O + CO2 + Phosphoenolpyruvate  (cytosol)
   Genes: bin34_IDBA_re-assembly_contigs.fa_assembly.RAST.CDS.1 and bin34_IDBA_re-assembly_contigs.fa_assembly.RAST.CDS.908_mRNA and bin34_IDBA_re-assembly_contigs.fa_assembly.RAST.CDS.1_mRNA and bin34_IDBA_re-assembly_contigs.fa_assembly.RAST.CDS.908
   Rhea 23075; KEGG R00345; MetaNetX MNXR103096

5. oxaloacetate carboxy-lyase (pyruvate-forming), EC 1.1.1.38, 1.1.1.40, 4.1.1.112, 4.1.1.3
   Oxaloacetate + H+ -> CO2 + Pyruvate  (cytosol)
   Genes: bin34_IDBA_re-assembly_contigs.fa_assembly.RAST.CDS.1382 and bin34_IDBA_re-assembly_contigs.fa_assembly.RAST.CDS.1382_mRNA
   Rhea 15644, 15642; KEGG R00217; MetaNetX MNXR102097

6. Acetyl-CoA:formate C-acetyltransferase, EC 2.3.1.54
   CoA + Pyruvate -> Acetyl-CoA + Formate  (cytosol)
   Genes: bin34_IDBA_re-assembly_contigs.fa_assembly.RAST.CDS.1192 and bin34_IDBA_re-assembly_contigs.fa_assembly.RAST.CDS.1193_mRNA and bin34_IDBA_re-assembly_contigs.fa_assembly.RAST.CDS.1193 and bin34_IDBA_re-assembly_contigs.fa_assembly.RAST.CDS.1192_mRNA
   Rhea 11847; KEGG R00212; MetaNetX MNXR102514

7. acetyl-CoA:glyoxylate C-acetyltransferase (thioester-hydrolysing, carboxymethyl-forming), EC 2.3.3.9, 4.1.3.2
   H2O + Acetyl-CoA + Glyoxalate -> CoA + H+ + L-Malate  (cytosol)
   Genes: bin34_IDBA_re-assembly_contigs.fa_assembly.RAST.CDS.1948 and bin34_IDBA_re-assembly_contigs.fa_assembly.RAST.CDS.1948_mRNA
   Rhea 18182, 18184; KEGG R00472; MetaNetX MNXR101347

Subsystem: Pyruvate metabolism